AGORA2 Acinetobacter baumannii ACICU: Nucleotide interconversion
Organism: Acinetobacter baumannii ACICU
55 reactions and 31 genes.

- AMP + ATP ⇌ 2 ADP in the cytosol. Adenylate Kinase (EC 2.7.4.3), encoded by 405416.6.1083_17.peg.
- AMP + triphosphate(5-) ⇌ ADP + Diphosphate in the cytosol. adenylate kinase (Inorganic triphosphate) (EC 2.7.4.3), encoded by ACICU_RS05125.
- AMP + GTP ⇌ ADP + GDP in the cytosol. Adentylate Kinase (GTP) (EC 2.7.4.10, 2.7.4.4), encoded by 405416.6.1083_17.peg.
- ADPribose + H2O → AMP + 2 H+ + alpha-D-Ribose 5-phosphate in the cytosol. ADPribose Diphosphatase (EC 3.6.1.13), encoded by ACICU_RS12040 or ACICU_RS01440.
- L-aspartate + GTP + IMP → N6-(1,2-Dicarboxyethyl)-AMP + GDP + 2 H+ + phosphate in the cytosol. Adenylosuccinate Synthase (EC 6.3.4.4), encoded by 405416.6.1245.peg.
- P(1),P(4)-bis(5-adenosyl) tetraphosphate(4-) + H2O → 2 ADP + 2 H+ in the cytosol. Ap4A hydrolase (EC 3.6.1.41), encoded by ACICU_RS15965.
- H2O + adenosine 3,5-bismonophosphate(4-) → AMP + phosphate in the cytosol. 3, 5-Bisphosphate Nucleotidase (EC 3.1.3.7, 3.1.3.97), encoded by ACICU_RS08300.
- ATP + CMP ⇌ ADP + CDP in the cytosol. Cytidylate Kinase (CMP) (EC 2.7.4.14, 2.7.4.25), encoded by ACICU_RS08180.
- AMP + CTP ⇌ ADP + CDP in the cytosol. adenylate kinase (CTP), encoded by 405416.6.1083_17.peg.
- ATP + CDP ⇌ ADP + CTP in the cytosol. Nucleoside-Diphosphate Kinase (ATP:CDP) (EC 2.7.4.6), encoded by ACICU_RS02665.
- CTP + H2O + H+ → Ammonium + UTP in the cytosol. dCTP deaminase (EC 3.5.4.13), encoded by ACICU_RS03910.
- ATP + Ammonium + UTP → ADP + CTP + 2 H+ + phosphate in the cytosol. CTP Synthase (NH3) (EC 6.3.4.2), encoded by ACICU_RS10085.
- ATP + UDP ⇌ ADP + UTP in the cytosol. Nucleoside-Diphosphate Kinase (ATP:UDP) (EC 2.7.4.6), encoded by 405416.6.605_16.peg.
- AMP + UTP ⇌ ADP + UDP in the cytosol. Uridine triphosphate:AMP phosphotransferase (EC 2.7.4.10), encoded by 405416.6.1083_17.peg.
- CDP + Reduced thioredoxin → dCDP + H2O + Oxidized thioredoxin in the cytosol. Ribonucleoside-Diphosphate Reductase (CDP) (EC 1.17.4.1), encoded by ACICU_RS03700 or ACICU_RS03710.
- AMP + dCTP ⇌ ADP + dCDP in the cytosol. adenylate kinase (dCTP), encoded by 405416.6.1083_17.peg.
- ATP + dCMP ⇌ ADP + dCDP in the cytosol. Cytidylate Kinase (dCMP) (EC 2.7.4.13, 2.7.4.14, 2.7.4.25), encoded by ACICU_RS08180.
- ATP + dCDP ⇌ ADP + dCTP in the cytosol. Nucleoside-Diphosphate Kinase (ATP:dCDP) (EC 2.7.4.6), encoded by ACICU_RS02665.
- dCTP + H2O + H+ → dUTP + Ammonium in the cytosol. dCTP deaminase (EC 3.5.4.13), encoded by ACICU_RS03910.
- AMP + dUTP ⇌ ADP + dUDP in the cytosol. adenylate kinase (dUTP), encoded by 405416.6.1083_17.peg.
- ATP + dUDP ⇌ ADP + dUTP in the cytosol. Nucleoside-Diphosphate Kinase (ATP:dUDP) (EC 2.7.4.6), encoded by ACICU_RS02665.
- ATP + dGMP ⇌ ADP + dGDP in the cytosol. Deoxyguanylate Kinase (dGMP:ATP) (EC 2.7.4.12, 2.7.4.13, 2.7.4.8), encoded by ACICU_RS16875.
- AMP + dGTP ⇌ ADP + dGDP in the cytosol. adenylate kinase (dGTP), encoded by 405416.6.1083_17.peg.
- ATP + dGDP ⇌ ADP + dGTP in the cytosol. Nucleoside-Diphosphate Kinase (ATP:dGDP) (EC 2.7.4.6), encoded by ACICU_RS02665.
- Deoxyuridine + phosphate ⇌ 2-Deoxy-D-ribose 1-phosphate + uracil in the cytosol. Deoxyuridine Phosphorylase (EC 2.4.2.1, 2.4.2.2, 2.4.2.3, 2.4.2.4), encoded by ACICU_RS18105.
- H2O + Hypoxanthine + NAD+ → H+ + NADH + Xanthine in the cytosol. hypoxanthine dehydrogenase (EC 1.17.1.4), encoded by ACICU_RS12825 or ACICU_RS12830 or ACICU_RS12830.
- phosphate + xanthosine ⇌ alpha-D-Ribose 1-phosphate + Xanthine in the cytosol. Purine-Nucleoside Phosphorylase (Xanthosine) (EC 2.4.2.-, 2.4.2.1), encoded by ACICU_RS18105.
- Adenosine + phosphate ⇌ Adenine + alpha-D-Ribose 1-phosphate in the cytosol. Purine-Nucleoside Phosphorylase (Adenosine) (EC 2.4.2.1), encoded by ACICU_RS18105.
- H2O + IMP + NAD+ → H+ + NADH + Xanthosine 5-phosphate in the cytosol. IMP Dehydrogenase (EC 1.1.1.205), encoded by 405416.6.255_19.peg or 405416.6.3309_19.peg.
- ATP + L-glutamine + H2O + Xanthosine 5-phosphate → AMP + L-glutamate + GMP + 2 H+ + Diphosphate in the cytosol. GMP Synthase (EC 6.3.5.2), encoded by 405416.6.3538_17.peg.
- ATP + GMP ⇌ ADP + GDP in the cytosol. Guanylate Kinase (GMP:ATP) (EC 2.7.4.8), encoded by ACICU_RS16875.
- dATP + GMP ⇌ dADP + GDP in the cytosol. guanylate kinase (GMPdATP) (EC 2.7.4.8), encoded by ACICU_RS16875.
- AMP + dATP ⇌ ADP + dADP in the cytosol. adenylate kinase (dATP), encoded by 405416.6.1083_17.peg.
- ATP + dADP ⇌ ADP + dATP in the cytosol. Nucleoside-Diphosphate Kinase (ATP:dADP) (EC 2.7.4.6), encoded by ACICU_RS02665.
- ATP + dAMP(2-) ⇌ ADP + dADP in the cytosol. ATP:AMP Phosphotransferase Ec:2.7.4.11, encoded by ACICU_RS05125.
- GMP + H2O → Guanosine + phosphate in the cytosol. 5-Nucleotidase (GMP) (EC 3.1.3.5), encoded by ACICU_RS09045.
- H2O + Xanthosine 5-phosphate → phosphate + xanthosine in the cytosol. 5-Nucleotidase (XMP) (EC 3.1.3.5), encoded by ACICU_RS09045.
- ATP + GDP ⇌ ADP + GTP in the cytosol. Nucleoside-Diphosphate Kinase (ATP:GDP) (EC 2.7.4.6), encoded by ACICU_RS02665.
- dAMP(2-) + H2O → 2-deoxyadenosine + phosphate in the cytosol. 5-Nucleotidase (dAMP) (EC 3.1.3.5, 3.1.3.89), encoded by ACICU_RS09045.
- 2-deoxyadenosine + H2O + H+ → Deoxyinosine + Ammonium in the cytosol. Deoxyadenosine Deaminase (EC 3.5.4.4), encoded by ACICU_RS03470 or ACICU_RS05900.
- AMP + H2O → Adenosine + phosphate in the cytosol. 5-Nucleotidase (AMP) (EC 3.1.3.5), encoded by ACICU_RS09045.
- dGMP + H2O → Deoxyguanosine + phosphate in the cytosol. 5-Nucleotidase (dGMP) (EC 3.1.3.5, 3.1.3.89), encoded by ACICU_RS09045.
- H2O + Guanosine 3,5-bis(diphosphate) → GDP + Diphosphate in the cytosol. guanosine-3,5-bis(diphosphate) 3-diphosphatase (EC 3.1.7.2), encoded by ACICU_RS16885 or ACICU_RS03040.
- ADP + Reduced thioredoxin → dADP + H2O + Oxidized thioredoxin in the cytosol. Ribonucleoside-Diphosphate Reductase (ADP) (EC 1.17.4.1), encoded by ACICU_RS03700 or ACICU_RS03710.
- GDP + Reduced thioredoxin → dGDP + H2O + Oxidized thioredoxin in the cytosol. Ribonucleoside-Diphosphate Reductase (GDP) (EC 1.17.4.1), encoded by ACICU_RS03700 or ACICU_RS03710.
- Reduced thioredoxin + UDP → dUDP + H2O + Oxidized thioredoxin in the cytosol. Ribonucleoside-Diphosphate Reductase (UDP) (EC 1.17.4.1), encoded by ACICU_RS03700 or ACICU_RS03710.
- ATP + H+ + sulfate → 5-adenylyl sulfate(2-) + Diphosphate in the cytosol. Sulfate Adenylyltransferase (EC 2.7.7.4), encoded by 405416.6.1059_10.peg or 405416.6.1060_9.peg.
- 5-adenylyl sulfate(2-) + ATP → ADP + H+ + Phosphoadenosine phosphosulfate in the cytosol. Adenylyl-Sulfate Kinase (EC 2.7.1.25), encoded by 405416.6.1060_9.peg.
- dUMP + 5,10-Methylenetetrahydrofolate → 7,8-Dihydrofolate + dTMP in the cytosol. Thymidylate Synthase (EC 2.1.1.45), encoded by 405416.6.567_20.peg.
- ATP + dTMP → ADP + dTDP in the cytosol. DTMP Kinase (EC 2.7.4.12, 2.7.4.13, 2.7.4.9), encoded by ACICU_RS14000 or ACICU_RS05725.
- AMP + dTTP ⇌ ADP + dTDP in the cytosol. adenylate kinase (dTTP), encoded by 405416.6.1083_17.peg.
- ATP + dTDP ⇌ ADP + dTTP in the cytosol. Nucleoside-Diphosphate Kinase (ATP:dTDP) (EC 2.7.4.6), encoded by ACICU_RS02665.
- ATP + UMP ⇌ ADP + UDP in the cytosol. UMP Kinase (EC 2.7.4.14, 2.7.4.22, 2.7.4.4), no gene assigned.
- Cytidine + ITP(3-) → CMP + H+ + IDP(3-) in the cytosol. ITPcytidine 5-phosphotransferase (EC 2.7.4.14), encoded by ACICU_RS08180.
- ATP + IDP(3-) ⇌ ADP + ITP(3-) in the cytosol. Nucleoside-Diphosphate Kinase (ATP:IDP) (EC 2.7.4.6), encoded by ACICU_RS02665.